Path2Models BMID000000141683: Thiamine metabolism
Organism: Flavobacterium indicum (strain DSM 17447 / CIP 109464 / GPTSA100-9)
7 reactions and 6 genes.
The model assigns no subsystems; reactions are grouped by the KEGG pathway of their KEGG reaction, so a group may be only a fragment of its pathway. Arrows are two-way because the pipeline did not curate directions.

reaction | equation | compartment | EC | gene rule | PMID
MNXR55955_i: ATP:thiamine-diphosphate phosphotransferase | Thiamin triphosphate + ADP <-> ATP + Thiamine diphosphate | intracellular | 2.7.4.15, 2.7.6.2 | KQS_04375 | -
MNXR55959_i: ATP:thiamin-phosphate phosphotransferase | ATP + thiamine(1+) monophosphate(2-) <-> ADP + Thiamine diphosphate | intracellular | 2.7.4.16 | KQS_13370 | -
MNXR59170_i: ATP:thiamine diphosphotransferase | H(+) + AMP + Thiamine diphosphate <-> ATP + Thiamine | intracellular | 2.7.6.2 | KQS_04375 | -
MNXR55934_i: Thiamin diphosphate phosphohydrolase | H2O + Thiamine diphosphate <-> H(+) + thiamine(1+) monophosphate(2-) + phosphate | intracellular | 3.6.1.15 | KQS_13370 | -
MNXR55944_i: Thiamin-triphosphate phosphohydrolase | Thiamin triphosphate + H2O <-> H(+) + Thiamine diphosphate + phosphate | intracellular | 3.6.1.28 | KQS_04375 | -
MNXR48815_i: L-cysteine:[ThiI] sulfurtransferase | L-cysteine zwitterion + [Enzyme]-cysteine <-> L-alanine zwitterion + [Enzyme]-S-sulfanylcysteine | intracellular | 2.8.1.7 | KQS_00200 or KQS_07295 or KQS_08930 | -
MNXR1819_i: 1-Deoxy-D-xylulose-5-phosphate pyruvate-lyase (carboxylating) | H(+) + pyruvate + D-glyceraldehyde 3-phosphate <-> CO(2) + 1-deoxy-D-xylulose 5-phosphate(2-) | intracellular | 2.2.1.7 | KQS_01990 | -

Genes: KQS_04375, KQS_13370, KQS_00200, KQS_07295, KQS_08930, KQS_01990